EMBL GEMs Aeromonas hydrophila subsp hydrophila ATCC 7966: genome-scale metabolic model of Aeromonas hydrophila subsp hydrophila ATCC 7966
Built automatically with CarveMe from the RefSeq genome (Machado et al. 2018, PMID 30192979).

The model has 2299 reactions, 1501 metabolites and 1178 genes. Metabolites by compartment: cytosol 877, periplasm 337, extracellular space 287.
The model file names no subsystems; reactions are grouped by the subsystem or pathway that their identifiers have in BiGG, VMH, KEGG or MetaCyc, so a group may be only a fragment of its pathway.

Subsystems (reactions, genes):
- Exchange and demand reactions: 284, 0
- Transport, Outer Membrane Porin: 224, 11
- Transport, Inner Membrane: 218, 153
- Cofactor and Prosthetic Group Biosynthesis: 167, 167
- Glycerophospholipid metabolism: 147, 22
- Nucleotide Salvage Pathway: 130, 83
- Cell Envelope Biosynthesis: 114, 61
- Alternate Carbon Metabolism: 104, 106
- Transport: 97, 115
- Inorganic Ion Transport and Metabolism: 58, 59
- Membrane Lipid Metabolism: 57, 33
- Transport, extracellular: 51, 45
- Lipopolysaccharide Biosynthesis / Recycling: 51, 47
- Oxidative Phosphorylation: 45, 67
- Transport, Outer Membrane: 43, 15
- Arginine and proline metabolism: 34, 33
- Murein Recycling: 31, 31
- Purine and Pyrimidine Biosynthesis: 23, 27
- Methionine Metabolism: 23, 18
- Glycolysis / Gluconeogenesis: 23, 34
- Tyrosine, Tryptophan, and Phenylalanine Metabolism: 23, 24
- Reactions with no subsystem: 21, 20
- Valine, leucine, and isoleucine metabolism: 19, 18
- Nitrogen metabolism: 15, 18
- Histidine metabolism: 15, 15
- Threonine and Lysine Metabolism: 15, 21
- Cysteine Metabolism: 14, 28
- PHAs Metabolism: 14, 1
- Pyruvate metabolism: 13, 23
- Citric Acid Cycle: 12, 20
- Glycine and Serine Metabolism: 12, 18
- Folate Metabolism: 11, 11
- Pentose phosphate pathway: 11, 11
- Murein Biosynthesis: 11, 9
- Alanine and Aspartate Metabolism: 10, 15
- Lysine metabolism: 8, 7
- Carbohydrates and related molecules: 7, 3
- Anaplerotic Reactions: 7, 10
- 4 hydroxyphenylacetate catabolism: 6, 1
- Methylglyoxal Metabolism: 6, 8
- Glutamate metabolism: 6, 10
- Amino acids and related molecules: 5, 4
- Fatty Acid Metabolism: 5, 5
- NAD Metabolism: 5, 2
- Nucleotides and nucleic acids: 4, 1
- Aromatic Compounds Degradation, B Ketoadipate pathway: 4, 2
- Amino Acid Metabolism: 4, 4
- Putative Transporters: 4, 3
- Aromatic Acid Breakdown: 3, 6
- Fatty Acid Degradation: 3, 3
- Sulfur metabolism: 3, 4
- Starch and sucrose metabolism: 3, 3
- Fatty acid activation: 3, 2
- Central Metabolism: 3, 3
- Glycine, serine, alanine, and threonine metabolism: 3, 3
- Lipids: 2, 1
- Vitamins and Cofactor Biosynthesis: 2, 2
- Propanoate metabolism: 2, 3
- Butanoate metabolism: 2, 3
- Glycerolipid metabolism: 2, 3
- ATP-driven transport: 2, 9
- Nucleotides: 2, 1
- Riboflavin metabolism: 2, 2
- Phosphate and sulfur: 2, 1
- Glucan Metabolism: 2, 1
- Glyoxylate and dicarboxylate metabolism: 2, 2
- Nitrite metabolism: 2, 2
- Oxidoreduction of electron transfer metabolites: 2, 14
- Biomass and maintenance functions: 2, 4
- Respiration: 2, 2
- Xylan Metabolism: 2, 1
- Urea cycle and metabolism of amino groups: 1, 2
- Carbohydrate Metabolism: 1, 1
- Coenzymes and prosthetic groups: 1, 0
- Purine metabolism (De novo): 1, 2
- IMP Biosynthesis: 1, 3
- ARG transport: 1, 1
- Alternate Carbon and Nitrogen source, Amines and Polyamines Metabolism: 1, 0
- Other Amino Acid Metabolism: 1, 2
- UTP/CTP de novo Synthesis: 1, 0
- Tetrahydrobiopterin: 1, 0
- Valine, leucine and isoleucine degradation: 1, 0
- Methane metabolism: 1, 2
- Wood Ljungadhl Pathway: 1, 1
- Iron uptake and metabolism: 1, 3
- Membrane bioenergetics: 1, 1
- Glyoxylate Metabolism: 1, 1
- Calvin cycle/Pentose phosphate pathway: 1, 1
- Glutathione metabolism: 1, 2
- Energy Metabolism: 1, 2
- Citrate cycle (TCA cycle): 1, 1
- Respiratory chain: 1, 1
- Laminarine Metabolism: 1, 1
- Polyprenyl Metabolism: 1, 1
- Inositol phosphate metabolism: 1, 0
- 1 2 Propanediol Catabolism: 1, 1
- Inositol Metabolism: 1, 1
- Other: 1, 0
- Nitrate Reduction Pathway: 1, 3
- Homogentisate Pathway: 1, 1
- Vitamin B6 metabolism: 1, 1
- Raffinose Metabolism: 1, 1
- Alternate Carbon source: 1, 0
- FUM transport: 1, 2
- Cofactor and Prosthetic Group Metabolism: 1, 3
- Tryptophan metabolism: 1, 4

Biomass reaction Biomass reaction: 0.000215957 10-Formyltetrahydrofolate + 0.497466 L-Alanine + 0.000215957 S-Adenosyl-L-methionine + 0.286451 L-Arginine + 0.233442 L-Asparagine + 0.233442 L-Aspartate + 52.4155 ATP + 0.00504062 Calcium + 0.00504062 Chloride + 0.000557809 Coenzyme A + 9.68419e-05 Co2+ + 0.129292 CTP + 0.000686609 Cu2+ + 0.0886878 L-Cysteine + 0.0253397 DATP + 0.0261638 DCTP + 0.0261638 DGTP + 0.0253397 DTTP + 0.000215957 Flavin adenine dinucleotide oxidized + 0.00650293 Fe2+ + 0.00756142 Fe3+ + 0.254849 L-Glutamine + 0.254849 L-Glutamate + 0.59329 Glycine + 0.208303 GTP + 47.0666 H2O + 0.0917461 L-Histidine + 0.281354 L-Isoleucine + 0.189029 Potassium + 0.436303 L-Leucine + 0.332324 L-Lysine + 0.148832 L-Methionine + 0.00840103 Magnesium + 0.000215957 5,10-Methylenetetrahydrofolate + 0.000669178 Mn2+ + 9.68419e-05 Menaquinol 8 + 0.00177318 Nicotinamide adenine dinucleotide + 0.000432883 Nicotinamide adenine dinucleotide phosphate + 0.179414 L-Phenylalanine + 0.214074 L-Proline + 0.000215957 Pyridoxal 5'-phosphate + 0.000215957 Riboflavin + 0.208977 L-Serine + 0.004201 Sulfate + 0.000215957 5,6,7,8-Tetrahydrofolate + 0.000215957 Thiamine diphosphate + 0.245675 L-Threonine + 0.0550478 L-Tryptophan + 0.133541 L-Tyrosine + 0.0968419 Undecaprenyl-diphospho-N-acetylmuramoyl-(N-acetylglucosamine)-L-ala-D-glu-meso-2,6-diaminopimeloyl-D-ala-D-ala + 0.139553 UTP + 0.409798 L-Valine + 0.000330231 Zinc => 52.2462 ADP + 52.2462 H+ + 52.242 Phosphate + 0.749462 Diphosphate